Lactobacillus rhamnosus L34 (Tjmoutinho/Lactobacillus): Riboflavin metabolism
Organism: Lacticaseibacillus rhamnosus
3 reactions and 2 genes.
The model file names no subsystems; reactions are grouped by the subsystem or pathway that their identifiers have in BiGG, VMH, KEGG or MetaCyc, so a group may be only a fragment of its pathway.

1. ATP:riboflavin 5'-phosphotransferase, EC 2.7.1.26
   ATP + Riboflavin ⇌ ADP + FMN + H+  (cytosol)
   Genes: 1390384_._3_._peg_._277 and 1390384_._3_._peg_._277

2. ATP:FMN adenylyltransferase, EC 2.7.7.2
   ATP + FMN → PPi + FAD  (cytosol)
   Genes: 1390384_._3_._peg_._277 and 1390384_._3_._peg_._277

3. 2,5-Diamino-6-hydroxy-4-(5-phosphoribosylamino)-pyrimidine 2-aminohydrolase, EC 3.5.4.26
   H2O + H+ + 2,5-Diamino-6-(5'-phosphoribosylamino)-4-pyrimidineone → NH3 + 5-Amino-6--5-phosphoribosylaminouracil  (cytosol)
   Genes: 1390384_._3_._peg_._696